Pentose phosphate pathway in an organism or community that the file does not name
Subsystem of ModelinRefCondition_2ahhmp_c (bgoli/cbmpy-dev), a genome-scale metabolic model of an organism or community that the file does not name. It holds 12 reactions.
The model file names no subsystems; reactions are grouped by the subsystem or pathway that their identifiers have in BiGG, VMH, KEGG or MetaCyc, so a group may be only a fragment of its pathway.

1. beta-D-Glucose-6-phosphate_NADP+ 1-oxoreductase (G6PBDH), EC 1.1.1.363, 1.1.1.49
   D-Glucose 6-phosphate + NADP+ => H+ + NADPH + 6-phospho-D-glucono-1,5-lactone  (cytosol)

2. 6-phosphogluconolactonase (PGL), EC 3.1.1.31
   H2O + 6-phospho-D-glucono-1,5-lactone => H+ + 6-Phospho-D-gluconate  (cytosol)

3. phosphogluconate dehydrogenase (GND), EC 1.1.1.351, 1.1.1.44
   NADP+ + 6-Phospho-D-gluconate => CO2 + NADPH + D-Ribulose 5-phosphate  (cytosol)

4. ribose-5-phosphate isomerase (RPI), EC 5.3.1.6
   alpha-D-Ribose 5-phosphate <=> D-Ribulose 5-phosphate  (cytosol)

5. ribulose 5-phosphate 3-epimerase (RPE), EC 5.1.3.1
   D-Ribulose 5-phosphate <=> D-Xylulose 5-phosphate  (cytosol)

6. transketolase (TKT1), EC 2.2.1.1
   alpha-D-Ribose 5-phosphate + D-Xylulose 5-phosphate <=> Glyceraldehyde 3-phosphate + Sedoheptulose 7-phosphate  (cytosol)

7. transaldolase (TALA), EC 2.2.1.2
   Glyceraldehyde 3-phosphate + Sedoheptulose 7-phosphate <=> D-Erythrose 4-phosphate + D-Fructose 6-phosphate  (cytosol)

8. Sedoheptulose 1,7-bisphosphate D-glyceraldehyde-3-phosphate-lyase (FBA3), EC 4.1.2, 4.1.2.13
   Sedoheptulose 1,7-bisphosphate <=> D-Erythrose 4-phosphate + Dihydroxyacetone phosphate  (cytosol)

9. transketolase(2) (TKT2), EC 2.2.1.1
   D-Erythrose 4-phosphate + D-Xylulose 5-phosphate <=> Glyceraldehyde 3-phosphate + D-Fructose 6-phosphate  (cytosol)

10. phosphofructokinase (s7p) (PFK_3), EC 2.7.1, 2.7.1.11
   ATP + Sedoheptulose 7-phosphate => ADP + H+ + Sedoheptulose 1,7-bisphosphate  (cytosol)

11. sedoheptulose-bisphosphatase (SBP), EC 3.1.3.11, 3.1.3.37
   H2O + Sedoheptulose 1,7-bisphosphate => Phosphate + Sedoheptulose 7-phosphate  (cytosol)

12. glucose 6-phosphate dehydrogenase (G6PDH2)
   D-Glucose 6-phosphate + NADP+ => H+ + NADPH + 6-phospho-D-glucono-1,5-lactone  (cytosol)